# De Novo Triacylglycerol Biosynthesis TG(16:1(9Z)/18:4(6Z,9Z,12Z,15Z)/20:0) (SMP0074377, PW075393)

Organism: Bos taurus
Category: Metabolic

## Summary
A triglyceride (TG, triacylglycerol, TAG, or triacylglyceride) is an ester derived from glycerol and three fatty acids. Triglycerides are the main constituents of body fat in humans and other animals, as well as vegetable fat. They are also present in the blood to enable the bidirectional transference of adipose fat and blood glucose from the liver, and are a major component of human skin oils (Wikipedia). De novo biosynthesis of triglycerides is also known as the phosphatidic acid pathway, and it is mainly associated with the liver and adipose tissue. All membrane-localized enzymes are coloured dark green in the image. First, dihydroxyacetone phosphate (or glycerone phosphate) from glycolysis is used by the cytosolic enzyme glycerol-3-phosphate dehydrogenase [NAD(+)] to synthesize sn-glycerol 3-phosphate. Second, the mitochondrial outer membrane enzyme glycerol-3-phosphate acyltransferase esterifies an acyl-group to the sn-1 position of sn-glycerol 3-phosphate to form 1-acyl-sn-glycerol 3-phosphate (lysophosphatidic acid or LPA). The next three steps are localized to the endoplasmic reticulum membrane. The enzyme 1-acyl-sn-glycerol-3-phosphate acyltransferase converts LPA into phosphatidic acid (1,2-diacyl-sn-glycerol 3-phosphate) by esterifying an acyl-group to the sn-2 position of the glycerol backbone. Next, magnesium-dependent phosphatidate phosphatase catalyzes the conversion of phosphatidic acid into diacylglycerol. Last, the enzyme diacylglycerol O-acyltransferase synthesizes triacylglycerol from diacylglycerol and a fatty acyl-CoA.

## Reactions and transport
1. NADH + Dihydroxyacetone phosphate + Hydrogen Ion => NAD + Glycerol 3-phosphate; enzyme: Glycerol-3-phosphate dehydrogenase [NAD(+)], cytoplasmic (GPD1)
2. Palmitoleyl-CoA + Glycerol 3-phosphate => Coenzyme A + LPA(16:1(9Z)/0:0); enzyme: Dihydroxyacetone phosphate acyltransferase (GNPAT)
3. Transport: LPA(16:1(9Z)/0:0) [Mitochondrial Outer Membrane] => LPA(16:1(9Z)/0:0) [Endoplasmic Reticulum Membrane]
4. LPA(16:1(9Z)/0:0) + Stearidonoyl-CoA => Coenzyme A + PA(16:1(9Z)/18:4(6Z,9Z,12Z,15Z)); enzyme: 1-acyl-sn-glycerol-3-phosphate acyltransferase alpha (AGPAT1)
5. PA(16:1(9Z)/18:4(6Z,9Z,12Z,15Z)) + Water => DG(16:1(9Z)/18:4(6Z,9Z,12Z,15Z)/0:0) + Phosphate; enzyme: Lipin 1 (LPIN1)
6. Eicosanoyl-CoA + DG(16:1(9Z)/18:4(6Z,9Z,12Z,15Z)/0:0) => Coenzyme A + TG(16:1(9Z)/18:4(6Z,9Z,12Z,15Z)/20:0); enzyme: Diacylglycerol O-acyltransferase 1 (DGAT1)

## Linked pathways
Glycolysis via Dihydroxyacetone phosphate

## Proteins
Glycerol-3-phosphate dehydrogenase [NAD(+)], cytoplasmic (GPD1, Q5EA88); Dihydroxyacetone phosphate acyltransferase (GNPAT, A4IF87); Lipin 1 (LPIN1, E1BPE8); Diacylglycerol O-acyltransferase 1 (DGAT1, Q8MK44); 1-acyl-sn-glycerol-3-phosphate acyltransferase alpha (AGPAT1, Q95JH2)

## Metabolites
Coenzyme A; DG(16:1(9Z)/18:4(6Z,9Z,12Z,15Z)/0:0); Dihydroxyacetone phosphate; Eicosanoyl-CoA; Glycerol 3-phosphate; Hydrogen Ion; LPA(16:1(9Z)/0:0); NAD; NADH; PA(16:1(9Z)/18:4(6Z,9Z,12Z,15Z)); Palmitoleyl-CoA; Phosphate; Stearidonoyl-CoA; TG(16:1(9Z)/18:4(6Z,9Z,12Z,15Z)/20:0); Water

## References
PMID 8944226